Path2Models BMID000000140734: Butirosin and neomycin biosynthesis
Organism: Sinorhizobium meliloti (strain AK83)
3 reactions and 6 genes.
The model assigns no subsystems; reactions are grouped by the KEGG pathway of their KEGG reaction, so a group may be only a fragment of its pathway. Arrows are two-way because the pipeline did not curate directions.

1. ATP:D-glucose 6-phosphotransferase, EC 2.7.1.1, 2.7.1.2
   H(+) + beta-D-glucose 6-phosphate(2-) + ADP <=> ATP + D-glucopyranose  (intracellular)
   Genes: Sinme_3489
   KEGG R00299

2. FMNH2:NADP+ oxidoreductase, EC 1.5.1.-, 1.5.1.29, 1.5.1.38, 1.5.1.39
   2 H(+) + flavin mononucleotide + NADPH <=> FMNH2 + NADP(+)  (intracellular)
   Genes: Sinme_4257 or MetaCyc_GJDT_4322_MONOMER or MetaCyc_GJDT_5316_MONOMER or MetaCyc_GJDT_1761_MONOMER or MetaCyc_GJDT_2579_MONOMER
   KEGG R05706

3. FMNH2:NAD+ oxidoreductase, EC 1.5.1.-, 1.5.1.29, 1.5.1.39, 1.5.1.41, 1.5.1.42
   2 H(+) + NADH(2-) + flavin mononucleotide <=> FMNH2 + NAD(+)  (intracellular)
   Genes: Sinme_4257
   KEGG R05705